blankName (saracardoso/Metabolic_Models): Pentose phosphate pathway
Organism: Homo sapiens
29 reactions and 29 genes.

1. MAR04351, EC 5.3.1.6
   ribose-5-phosphate <=> ribulose-5-phosphate  (endoplasmic reticulum)
   Genes: RPIA
   Evidence: PMID 14690456, 14988808, 15234337, 2843500

2. MAR04354, EC 5.4.2.2, 5.4.2.7
   ribose-1-phosphate <=> ribose-5-phosphate  (cytosol)
   Genes: PGM1 or PGM2
   Evidence: PMID 14953458, 3023765, 5769188, 8050998

3. MAR04052, EC 2.7.6.1
   ATP + ribose-5-phosphate => AMP + H+ + PRPP  (cytosol)
   Genes: PRPS2 or PRPS1 or PRPS1L1
   Evidence: PMID 11101685, 7572345 Closed in the default model.

4. MAR04350, EC 2.7.1.15
   ADP + H+ + ribose-5-phosphate <=> ATP + ribose  (cytosol)
   Genes: BABAM2 or RBKS
   Evidence: PMID 13295274, 17618002

5. MAR04841, EC 1.2.1.5
   H+ + NADH + ribose <=> NAD+ + ribitol  (cytosol)
   Genes: ALDH3B1 or ALDH3A1 or ALDH3B2 or ALDH1A3
   Evidence: PMID 15234337

6. MAR04352, EC 5.3.1.6
   ribose-5-phosphate <=> ribulose-5-phosphate  (cytosol)
   Genes: RPIA
   Evidence: PMID 14690456, 14988808, 15234337, 2843500

7. Ribulose 5-Phosphate 3-Epimerase, EC 5.1.3.1
   2 ribulose-5-phosphate <=> 2 D-xylulose-5-phosphate  (cytosol)
   Genes: RPE
   Evidence: PMID 4382012, 13575411

8. MAR04404, EC 2.2.1.1
   D-xylulose-5-phosphate + erythrose-4-phosphate => fructose-6-phosphate + GAP  (cytosol)
   Genes: TKTL1 or TKTL2 or TKT
   Evidence: PMID 234468, 2495942, 2843500, 3089282, 5141430, 7115375, 7154948, 9924800 Closed in the default model.

9. MAR04565, EC 2.2.1.2
   GAP + sedoheptulose-7-phosphate <=> erythrose-4-phosphate + fructose-6-phosphate  (cytosol)
   Genes: TALDO1
   Evidence: PMID 8549825

10. MAR04398, EC 4.1.2.4
   2-deoxy-D-ribose-5-phosphate <=> acetaldehyde + GAP  (cytosol)
   Genes: DERA
   Evidence: PMID 4989681, 9226884

11. MAR04477, EC 5.1.3.1
   D-xylulose-5-phosphate => ribulose-5-phosphate  (cytosol)
   Genes: RPE or RPEL1
   Evidence: PMID 15234337, 234468, 2843500 Closed in the default model.

12. MAR04501, EC 2.2.1.1
   D-xylulose-5-phosphate + ribose-5-phosphate => GAP + sedoheptulose-7-phosphate  (cytosol)
   Genes: TKTL1 or TKTL2 or TKT
   Evidence: PMID 13385248, 2495942 Closed in the default model.

13. MAR04567, EC 2.7.1.11
   ADP + H+ + sedoheptulose-1,7-bisphosphate <=> ATP + sedoheptulose-7-phosphate  (cytosol)
   Genes: PFKP or PFKL or PFKM
   Evidence: PMID 4084320, 4272358

14. MAR04568, EC 2.7.1.11
   H+ + sedoheptulose-1,7-bisphosphate + UDP => sedoheptulose-7-phosphate + UTP  (cytosol)
   Genes: PFKP or PFKL or PFKM
   Evidence: PMID 11945275 Closed in the default model.

15. MAR04710, EC 5.4.2.7
   2-deoxy-D-ribose-1-phosphate <=> 2-deoxy-D-ribose-5-phosphate  (cytosol)
   Genes: PGM2 or ST20
   Evidence: PMID 3023765

16. MAR08074, EC 2.7.1.15
   ATP + deoxyribose => 2-deoxy-D-ribose-5-phosphate + ADP + H+  (cytosol)
   Genes: BABAM2 or RBKS

17. L-Arabinitol 4-Dehydrogenase, EC 3.1.1.4
   NAD+ + D-Arabitol <=> H+ + L-xylulose + NADH  (cytosol)
   Evidence: PMID 16435225

18. Hydrolysis of Glycylphenylalanine
   H2O + Glycyl-Phenylalanine => glycine + phenylalanine  (cytosol) Closed in the default model.

19. MAR04304, EC 1.1.1.49
   glucose-6-phosphate + NADP+ => glucono-1,5-lactone-6-phosphate + H+ + NADPH  (endoplasmic reticulum)
   Genes: G6PD
   Evidence: PMID 15774558, 16756494, 2753047, 4169027

20. MAR04623, EC 3.1.1.31
   glucono-1,5-lactone-6-phosphate + H2O => 6-phospho-D-gluconate + H+  (endoplasmic reticulum)
   Genes: H6PD or PGLS
   Evidence: PMID 3858849, 3932573, 6852020, 971315

21. MAR04473, EC 1.1.1.44
   6-phospho-D-gluconate + NADP+ => CO2 + NADPH + ribulose-5-phosphate  (endoplasmic reticulum)
   Genes: PGD
   Evidence: PMID 12398160, 1504088, 15558954, 16756494, 2753047, 3943305, 6212636, 7194116, 7225115, 7623792

22. MAR08653, EC 3.1.1.31
   glucono-1,5-lactone-6-phosphate + H+ + NADH => glucose-6-phosphate + NAD+  (endoplasmic reticulum)
   Genes: H6PD or PGLS Closed in the default model.

23. MAR04306, EC 1.1.1.49
   glucono-1,5-lactone-6-phosphate + H+ + NADPH => glucose-6-phosphate + NADP+  (cytosol)
   Genes: G6PD
   Evidence: PMID 15774558, 16756494, 2753047, 4169027 Closed in the default model.

24. Glucose 6-Phosphate Dehydrogenase
   3 glucose-6-phosphate + 3 NADP+ => 3 glucono-1,5-lactone-6-phosphate + 3 H+ + 3 NADPH  (cytosol)
   Genes: G6PD
   Evidence: PMID 4382012, 13575411

25. MAR04625, EC 3.1.1.31
   glucono-1,5-lactone-6-phosphate + H2O => 6-phospho-D-gluconate + H+  (cytosol)
   Genes: H6PD or PGLS
   Evidence: PMID 3858849, 3932573, 6852020, 971315 Closed in the default model.

26. MAR04474, EC 1.1.1.44
   6-phospho-D-gluconate + NADP+ => CO2 + NADPH + ribulose-5-phosphate  (cytosol)
   Genes: PGD
   Evidence: PMID 12398160, 1504088, 15558954, 16756494, 2753047, 3943305, 6212636, 7194116, 7225115, 7623792

27. MAR04476, EC 2.3.1.57
   6-phospho-D-gluconate + ADP + H+ <=> ATP + D-gluconic acid  (cytosol)
   Genes: SAT1 or SAT2
   Evidence: PMID 10978316

28. Phosphogluconate Dehydrogenase, EC 1.1.1.44
   3 6-phospho-D-gluconate + 3 NADP+ => 3 CO2 + 3 NADPH + 3 ribulose-5-phosphate  (cytosol)
   Genes: PGD
   Evidence: PMID 4382012, 13575411

29. 6-Phosphogluconolactonase, EC 3.1.1.31
   3 glucono-1,5-lactone-6-phosphate + 3 H2O => 3 6-phospho-D-gluconate + 3 H+  (cytosol)
   Genes: PGLS
   Evidence: PMID 4382012, 13575411

Genes: PRPS2, PRPS1, PRPS1L1, G6PD, BABAM2, RBKS, RPIA, PGM1, PGM2, DERA, TKTL1, TKTL2, TKT, PGD, SAT1, SAT2, RPE, RPEL1, TALDO1, PFKP, PFKL, PFKM, H6PD, PGLS, ST20, ALDH3B1, ALDH3A1, ALDH3B2, ALDH1A3